Organism: Homo sapiens
Category: Metabolic

## Summary
A triglyceride (TG, triacylglycerol, TAG, or triacylglyceride) is an ester derived from glycerol and three fatty acids. Triglycerides are the main constituents of body fat in humans and other animals, as well as vegetable fat. They are also present in the blood to enable the bidirectional transference of adipose fat and blood glucose from the liver, and are a major component of human skin oils. (Wikipedia) De novo biosynthesis of triglycerides is also known as the phosphatidic acid pathway, and it is mainly associated with the liver and adipose tissue. All membrane-localized enzymes are coloured dark green in the image. First, dihydroxyacetone phosphate (or glycerone phosphate) from glycolysis is used by the cytosolic enzyme glycerol-3-phosphate dehydrogenase [NAD(+)] to synthesize sn-glycerol 3-phosphate. Second, the mitochondrial outer membrane enzyme glycerol-3-phosphate acyltransferase esterifies an acyl-group to the sn-1 position of sn-glycerol 3-phosphate to form 1-acyl-sn-glycerol 3-phosphate (lysophosphatidic acid or LPA). The next three steps are localized to the endoplasmic reticulum membrane. The enzyme 1-acyl-sn-glycerol-3-phosphate acyltransferase converts LPA into phosphatidic acid (1,2-diacyl-sn-glycerol 3-phosphate) by esterifying an acyl-group to the sn-2 position of the glycerol backbone. Next, magnesium-dependent phosphatidate phosphatase catalyzes the conversion of phosphatidic acid into diacylglycerol. Last, the enzyme diacylglycerol O-acyltransferase synthesizes triacylglycerol from diacylglycerol and a fatty acyl-CoA.

## Reactions
1. NADH + Dihydroxyacetone phosphate + Hydrogen Ion => NAD + Glycerol 3-phosphate; enzyme: Glycerol-3-phosphate dehydrogenase [NAD(+)], cytoplasmic (GPD1)
2. Anteisoheneicosanoyl-CoA + Glycerol 3-phosphate => Coenzyme A + LPA(a-21:0/0:0); enzyme: Glycerol-3-phosphate acyltransferase 1, mitochondrial (GPAM)
3. LPA(a-21:0/0:0) + Decanoyl-CoA => Coenzyme A + PA(a-21:0/10:0); enzyme: 1-acyl-sn-glycerol-3-phosphate acyltransferase alpha (AGPAT1)
4. Water + PA(a-21:0/10:0) => DG(a-21:0/10:0/0:0) + Phosphate; enzyme: Phosphatidate phosphatase LPIN1 (LPIN1)
5. Anteisopentacosanoyl-CoA + DG(a-21:0/10:0/0:0) => Coenzyme A + TG(a-21:0/10:0/a-25:0); enzyme: Diacylglycerol O-acyltransferase 1 (DGAT1)

## Linked pathways
Glycolysis via Dihydroxyacetone phosphate

## Proteins
Glycerol-3-phosphate acyltransferase 1, mitochondrial (GPAM, Q9HCL2); Glycerol-3-phosphate dehydrogenase [NAD(+)], cytoplasmic (GPD1, P21695); 1-acyl-sn-glycerol-3-phosphate acyltransferase alpha (AGPAT1, Q99943); Diacylglycerol O-acyltransferase 1 (DGAT1, O75907); Phosphatidate phosphatase LPIN1 (LPIN1, Q14693)

## Metabolites
Anteisoheneicosanoyl-CoA; Anteisopentacosanoyl-CoA; Coenzyme A; DG(a-21:0/10:0/0:0); Decanoyl-CoA; Dihydroxyacetone phosphate; Glycerol 3-phosphate; Hydrogen Ion; LPA(a-21:0/0:0); NAD; NADH; PA(a-21:0/10:0); Phosphate; TG(a-21:0/10:0/a-25:0); Water

## References
PMID 18238778, PMID 21873652, PMID 16214399, PMID 8944226, PMID 24549054, PMID 7772607, PMID 14702039, PMID 17974005

Pathway: De Novo Triacylglycerol Biosynthesis TG(a-21:0/10:0/a-25:0) (SMP0037881, PW038785)